One subsystem of 4B03 (sirno/niche_expansion_data), a genome-scale metabolic model of an organism or community that the file does not name: 7 reactions and 9 genes.
The model file names no subsystems; reactions are grouped by the subsystem or pathway that their identifiers have in BiGG, VMH, KEGG or MetaCyc, so a group may be only a fragment of its pathway.

- L-Glutamine + H2O -> L-Glutamate + Ammonium in the periplasm. Glutaminase (EC 6.3.5.5), encoded by SEED_fig_6666666_336698_peg_2482.
- ATP + L-Glutamate + Ammonium -> ADP + L-Glutamine + H+ + Phosphate in the cytosol. Glutamine synthetase (EC 6.3.1.2), encoded by SEED_fig_6666666_336698_peg_3394.
- L-Glutamine + H2O -> L-Glutamate + Ammonium in the cytosol. Glutaminase (EC 6.3.5.5), encoded by SEED_fig_6666666_336698_peg_2700 or SEED_fig_6666666_336698_peg_801.
- L-Glutamate + H2O + NAD+ -> 2-Oxoglutarate + H+ + NADH + Ammonium in the cytosol. Glutamate dehydrogenase  NAD (EC 1.4.1.4), encoded by SEED_fig_6666666_336698_peg_1300.
- L-Glutamate + H2O + NADP+ <-> 2-Oxoglutarate + H+ + NADPH + Ammonium in the cytosol. Glutamate dehydrogenase (NADP) (EC 1.4.1.4), encoded by SEED_fig_6666666_336698_peg_493.
- 2-Oxoglutarate + L-Glutamine + H+ + NADH -> 2 L-Glutamate + NAD+ in the cytosol. Glutamate synthase  NADH2 (EC 1.4.1.14), encoded by SEED_fig_6666666_336698_peg_3862.
- 2-Oxoglutarate + L-Glutamine + H+ + NADPH -> 2 L-Glutamate + NADP+ in the cytosol. Glutamate synthase (NADPH) (EC 1.4.1.13), encoded by SEED_fig_6666666_336698_peg_3943 or (SEED_fig_6666666_336698_peg_3942 and SEED_fig_6666666_336698_peg_3943).

Subsystem: Glutamate metabolism